One subsystem of Path2Models BMID000000140974, a genome-scale metabolic model of Nitrosomonas eutropha (strain C91): 3 reactions and 7 genes.
The model assigns no subsystems; reactions are grouped by the KEGG pathway of their KEGG reaction, so a group may be only a fragment of its pathway. Arrows are two-way because the pipeline did not curate directions.

1. D-Ribulose-5-phosphate 3-epimerase, EC 5.1.3.1
   D-xylulose 5-phosphate(2-) <-> D-ribulose 5-phosphate(2-)  (intracellular)
   Genes: Neut_2096 or MetaCyc_GHT6_2137_MONOMER

2. UTP:alpha-D-glucose-1-phosphate uridylyltransferase, EC 2.7.7.9
   H(+) + diphosphate(3-) + UDP-D-glucose(2-) <-> H(+) + UTP (3-) + alpha-D-glucose 1-phosphate(2-)  (intracellular)
   Genes: Neut_0698 or MetaCyc_GHT6_715_MONOMER

3. UDP-glucose:NAD+ 6-oxidoreductase, EC 1.1.1.22
   H2O + UDP-D-glucose(2-) + 2 NAD(+) <-> 3 H(+) + 2 NADH(2-) + UDP-alpha-D-glucuronate(3-)  (intracellular)
   Genes: Neut_1093 or MetaCyc_GHT6_235_MONOMER or MetaCyc_GHT6_1113_MONOMER

Subsystem: Pentose and glucuronate interconversions